PEPTIDOGLYCANSYN-PWY2 in an organism or community that the file does not name
Subsystem of LPlantarum (Anna-cell/mimeco), a genome-scale metabolic model of an organism or community that the file does not name. It holds 14 reactions and 11 genes.

1. glutamate racemase, EC 5.1.1.3
   L-Glutamate ⇌ D-Glutamate  (cytosol)
   Genes: WP_003645446.1

2. UDP-N-acetylmuramoyl-L-alanine:D-glutamate ligase(ADP-forming), EC 6.3.2.9
   ATP + D-Glutamate + UDP-N-acetylmuramoyl-L-alanine → Phosphate + H+ + ADP + UDP-N-acetylmuramoyl-L-alanyl-D-glutamate  (cytosol)
   Genes: WP_003644611.1

3. UDP-N-acetylmuramoyl-L-alanyl-D-glutamate:(L)-meso-2,6-diaminoheptanedioate gamma-ligase (ADP-forming), EC 6.3.2.13
   ATP + meso-2,6-Diaminopimelate + UDP-N-acetylmuramoyl-L-alanyl-D-glutamate → Phosphate + H+ + ADP + UDP-N-acetylmuramoyl-L-alanyl-D-gamma-glutamyl-meso-2-6-diaminopimelate  (cytosol)
   Genes: WP_015825270.1

4. UDP-N-acetylmuramoyl-L-alanyl-D-glutamyl-meso-2,6-diaminoheptanedioate:D-alanyl-D-alanine ligase(ADP-forming), EC 6.3.2.10
   ATP + Ala-Ala + UDP-N-acetylmuramoyl-L-alanyl-D-gamma-glutamyl-meso-2-6-diaminopimelate → Phosphate + H+ + ADP + UDP-N-acetylmuramoyl-L-alanyl-D-glutamyl-6-carboxy-L-lysyl-D-alanyl- D-alanine  (cytosol)
   Genes: WP_013355193.1

5. UDP-N-acetylmuramoyl-L-alanyl-gamma-D-glutamyl-meso-2,6-diaminopimeloyl-D-alanyl-D-alanine:undecaprenyl-phosphate phospho-N-acetylmuramoyl-pentapeptide-transferase, EC 2.7.8.13
   UDP-N-acetylmuramoyl-L-alanyl-D-glutamyl-6-carboxy-L-lysyl-D-alanyl- D-alanine + Undecaprenylphosphate ⇌ UMP + Undecaprenyl-diphospho-N-acetylmuramoyl-L-alanyl-D-glutamyl-meso-2-6-diaminopimeloyl-D-alanyl-D-alanine  (cytosol)
   Genes: WP_003640859.1

6. UDPMurAc(oyl-L-Ala-D-gamma-Glu-L-Lys-D-Ala-D-Ala):undecaprenyl-phosphate phospho-N-acetylmuramoyl-pentapeptide-transferase, EC 2.7.8.13
   Undecaprenylphosphate + UDPMurAc(oyl-L-Ala-D-gamma-Glu-L-Lys-D-Ala-D-Ala) ⇌ UMP + MurAc(oyl-L-Ala-D-gamma-Glu-L-Lys-D-Ala-D-Ala)-diphospho- undecaprenol  (cytosol)
   Genes: WP_003640859.1

7. UDP-N-acetyl-D-glucosamine:N-acetyl-alpha-D-muramyl(oyl-L-Ala-gamma-D-Glu-L-Lys-D-Ala-D-Ala)-diphosphoundecaprenol 4-beta-N-acetylglucosaminlytransferase, EC 2.4.1.227
   UDP-N-acetylglucosamine + MurAc(oyl-L-Ala-D-gamma-Glu-L-Lys-D-Ala-D-Ala)-diphospho- undecaprenol ⇌ UDP + Undecaprenyl-diphospho-N-acetylmuramoyl-(N-acetylglucosamine)-L-alanyl-gamma-D-glutamyl-L-lysyl-D-alanyl-D-alanine  (cytosol)
   Genes: WP_003640857.1

8. UDP-N-acetyl-D-glucosamine:undecaprenyl-diphospho-N-acetylmuramoyl-L-alanyl-gamma-D-glutamyl-meso-2,6-diaminopimeloyl-D-alanyl-D-alanine 4-beta-N-acetylglucosaminlytransferase, EC 2.4.1.227
   UDP-N-acetylglucosamine + Undecaprenyl-diphospho-N-acetylmuramoyl-L-alanyl-D-glutamyl-meso-2-6-diaminopimeloyl-D-alanyl-D-alanine ⇌ UDP + Undecaprenyl-diphospho-N-acetylmuramoyl--N-acetylglucosamine-L-ala-D-glu-meso-2-6-diaminopimeloyl-D-ala-D-ala  (cytosol)
   Genes: WP_003640857.1

9. Phosphoenolpyruvate:UDP-N-acetyl-D-glucosamine 1-carboxyvinyl-transferase, EC 2.5.1.7
   Phosphoenolpyruvate + UDP-N-acetylglucosamine → Phosphate + UDP-N-acetylglucosamine enolpyruvate  (cytosol)
   Genes: WP_003642050.1 or WP_003644659.1

10. UDP-N-acetylmuramate:NADP+ oxidoreductase, EC 1.3.1.98, 1.1.1.158
   H+ + NADH + UDP-N-acetylglucosamine enolpyruvate → NAD + UDP-MurNAc  (cytosol)
   Genes: WP_003641067.1

11. UDP-N-acetylmuramate:L-alanine ligase (ADP-forming), EC 6.3.2.8
   ATP + L-Alanine + UDP-MurNAc → Phosphate + H+ + ADP + UDP-N-acetylmuramoyl-L-alanine  (cytosol)
   Genes: WP_003640259.1

12. UDP-N-acetylmuramate:NADP+ oxidoreductase, EC 1.3.1.98, 1.1.1.158
   H+ + NADPH + UDP-N-acetylglucosamine enolpyruvate → NADP + UDP-MurNAc  (cytosol)
   Genes: WP_003641067.1

13. D-AlanineD-Alanine ligase (ADP-forming), EC 6.3.2.4
   ATP + 2 D-Alanine → Phosphate + H+ + ADP + Ala-Ala  (cytosol)
   Genes: WP_003644652.1

14. UDP-N-acetylmuramoyl-L-alanyl-D-glutamyl-L-lysine:alanyl-D-alanine ligase (ADP-forming), EC 6.3.2.10
   ATP + Ala-Ala + UDP-N-acetylmuramoyl-L-alanyl-D-glutamyl-L-lysine → Phosphate + H+ + ADP + UDP-N-acetylmuramoyl-L-alanyl-D-glutamyl-L-lysyl-D-alanyl-D-alanine  (cytosol)
   Genes: WP_013355193.1

Genes: WP_003645446.1, WP_003642050.1, WP_003644659.1, WP_003644652.1, WP_003644611.1, WP_015825270.1, WP_003641067.1, WP_003640259.1, WP_013355193.1, WP_003640857.1, WP_003640859.1